AGORA2 Bacillus cereus HuA2 9: NAD metabolism
Organism: Bacillus cereus HuA2 9
18 reactions and 30 genes.

reaction | equation | compartment | EC | gene rule | PMID
ASPO1: L-aspartate oxidase | L-aspartate + H2O + O2 => Hydrogen peroxide + Ammonium + Oxaloacetate | cytosol | 1.4.3.16 | IG9_RS10120 or WP_016092369.1 | -
ASPO5: L-aspartate oxidase | L-aspartate + Fumarate => H+ + Iminoaspartate + Succinate | cytosol | 1.4.3.16 | - | -
QULNS: quinolinate synthase | Dihydroxyacetone phosphate + Iminoaspartate => 2 H2O + phosphate + quinolinate(2-) | cytosol | 4.1.99.- | 1053204.3.2091.peg | -
NNDPR: Nicotinate-Nucleotide Diphosphorylase (Carboxylating) | 2 H+ + 5-Phospho-alpha-D-ribose 1-diphosphate + quinolinate(2-) => CO2 + Nicotinate D-ribonucleotide + Diphosphate | cytosol | 2.4.2.19 | 1053204.3.2092.peg | -
NNATr: Nicotinate-Nucleotide Adenylyltransferase | ATP + H+ + Nicotinate D-ribonucleotide => Deamino-NAD+ + Diphosphate | cytosol | 2.7.7.1, 2.7.7.18 | 1053204.3.1997_4.peg | -
NADS1: NAD synthase (nh3) | ATP + Deamino-NAD+ + Ammonium => AMP + H+ + NAD+ + Diphosphate | cytosol | 6.3.1.5, 6.3.5.1 | 1053204.3.3058.peg | -
NNDMBRT: Nicotinate-nucleotide dimethylbenzimidazole phosphoribosyltransferase | 5,6-Dimethylbenzimidazole + Nicotinate D-ribonucleotide => N1-(5-Phospho-alpha-D-ribosyl)-5,6-dimethylbenzimidazole + H+ + Nicotinate | cytosol | 2.4.2.21 | - | -
NAPRT: NAPRTase | H+ + Nicotinate + 5-Phospho-alpha-D-ribose 1-diphosphate => Nicotinate D-ribonucleotide + Diphosphate | cytosol | 2.4.2.11 | WP_002015597.1 or IG9_RS11340 or IG9_RS21560 or WP_016093363.1 | -
NT5C: Nicotinate D-Ribonucleotide Phosphohydrolase | H2O + Nicotinate D-ribonucleotide => Nicotinate D-ribonucleoside + phosphate | cytosol | 3.1.3.-, 3.1.3.5 | IG9_RS08510 or IG9_RS19670 | -
NP1_r: nucleotide phosphatase | H+ + Nicotinate + alpha-D-Ribose 1-phosphate <=> Nicotinate D-ribonucleoside + phosphate | cytosol | 2.4.2.1 | (IG9_RS17415 or IG9_RS08440 or IG9_RS23095) or (WP_000110707.1 or WP_001078443.1) | -
r0527: Nicotinamide-D-Ribonucleotide Amidohydrolase | H2O + NMN <=> Ammonium + Nicotinate D-ribonucleotide | cytosol | 3.5.1.42 | WP_016091501.1 or WP_016091777.1 or WP_016091671.1 or IG9_RS03425 or IG9_RS01070 or IG9_RS02560 | -
ASPO6: L-aspartate oxidase | L-aspartate + O2 => Hydrogen peroxide + H+ + Iminoaspartate | cytosol | 1.4.3.16 | 1053204.3.2093.peg | -
NADK: NAD Kinase | ATP + NAD+ => ADP + H+ + NADP+ | cytosol | 2.7.1.23 | IG9_RS18710 or WP_002011365.1 | -
NADK2: NAD kinase (dTTP) | dTTP + NAD+ => dTDP + H+ + NADP+ | cytosol | 2.7.1.23 | IG9_RS18710 or WP_002011365.1 | -
NMNAT: nicotinamide-nucleotide adenylyltransferase | ATP + H+ + NMN => NAD+ + Diphosphate | cytosol | 2.7.7.1, 2.7.7.18 | IG9_RS09335 or IG9_RS09645 | -
NMNPH: NMN phosphatase | ADP + H+ + NMN => ATP + N-Ribosylnicotinamide | cytosol | 3.1.3.2 | IG9_RS07040 | -
PNP: Purine-Nucleoside Phosphorylase | phosphate + N-Ribosylnicotinamide <=> H+ + Nicotinamide + alpha-D-Ribose 1-phosphate | cytosol | 2.4.2.-, 2.4.2.1 | (IG9_RS23095 or IG9_RS08440 or IG9_RS17415) or IG9_RS08440 or (WP_000110707.1 or WP_001078443.1) | -
NNAM: nicotinamidase | H2O + Nicotinamide => Nicotinate + Ammonium | cytosol | 3.5.1.19 | IG9_RS13910 | -

Genes: IG9_RS10120, WP_016092369.1, 1053204.3.2093.peg, IG9_RS18710, WP_002011365.1, 1053204.3.3058.peg, WP_002015597.1, IG9_RS11340, IG9_RS21560, WP_016093363.1, IG9_RS09335, IG9_RS09645, IG9_RS07040, IG9_RS13910, 1053204.3.1997_4.peg, 1053204.3.2092.peg, IG9_RS17415, IG9_RS08440, IG9_RS23095, WP_000110707.1, WP_001078443.1, IG9_RS08510, IG9_RS19670, 1053204.3.2091.peg, WP_016091501.1, WP_016091777.1, WP_016091671.1, IG9_RS03425, IG9_RS01070, IG9_RS02560